Selenocompound metabolism - Corynebacterium pseudotuberculosis 31
KEGG pathway cop00450
Organism: Corynebacterium pseudotuberculosis 31 (Prokaryotes > Bacteria > Actinomycetota > Corynebacterium)
Derived from the reference map by orthology, which does not show that the pathway is active here.
Class: Metabolism > Metabolism of other amino acids

## Reactions
L-Selenocysteine => L-Alanine + Hydrogen selenide. L-Selenocysteine + Reduced acceptor <=> Hydrogen selenide + L-Alanine + Acceptor (R03599, EC 4.4.1.16). Catalysed by cysteine desulfurase / selenocysteine lyase: sufS (CP31_05870).
Selenohomocysteine => L-Selenomethionine. Selenohomocysteine + 5-Methyltetrahydropteroyltri-L-glutamate <=> L-Selenomethionine + Tetrahydropteroyltri-L-glutamate (R09365, EC 2.1.1.13). Catalysed by 5-methyltetrahydrofolate--homocysteine methyltransferase: metH (CP31_05665).
L-Selenomethionine => Selenomethionyl-tRNA(Met). ATP + L-Selenomethionine + tRNA(Met) <=> AMP + Diphosphate + Selenomethionyl-tRNA(Met) (R04773, EC 6.1.1.10). Catalysed by methionyl-tRNA synthetase: CP31_03780.
Selenite => Hydrogen selenide. Hydrogen selenide + 3 NADP+ + 3 H2O <=> Selenite + 3 NADPH + 5 H+ (R03596, EC 1.8.1.9). Catalysed by thioredoxin reductase (NADPH): trxB (CP31_11025).
Methylselenic acid => Methaneselenol. 2 NADPH + 2 H+ + Methylselenic acid <=> 2 NADP+ + 2 H2O + Methaneselenol (R09372, EC 1.8.1.9). Catalysed by thioredoxin reductase (NADPH): trxB.
